SRR9275513.asm1 (Gibbons-Lab/2021_microbiome_course_data): Pyrimidine metabolism
Organism: an organism or community that the file does not name
5 reactions and 6 genes.
The model file names no subsystems; reactions are grouped by the subsystem or pathway that their identifiers have in BiGG, VMH, KEGG or MetaCyc, so a group may be only a fragment of its pathway.

1. DCMP deaminase (DCMPDA), EC 3.5.4.12
   DCMP + H2O + H+ → DUMP + Ammonium  (cytosol)
   Genes: k141_73_6

2. DCTP deaminase (DCTPD2), EC 3.5.4.13
   CTP + H2O + H+ → Ammonium + UTP  (cytosol)
   Genes: k141_131_1 or k141_83_12

3. RNTR4_2
   Reduced FMN + UTP → DUTP + FMN C17H19N4O9P + H2O  (cytosol)
   Genes: k141_5_13

4. Pyruvate kinase(5) (PYK5), EC 2.7.1.40
   H+ + IDP + Phosphoenolpyruvate → ITP + Pyruvate  (cytosol)
   Genes: k141_90_5 or k141_91_6

5. RNTR3_2
   CTP + Reduced FMN → DCTP + FMN C17H19N4O9P + H2O  (cytosol)
   Genes: k141_5_13